RNA degradation - Glaesserella parasuis ZJ0906
KEGG pathway hpaz03018
Organism: Glaesserella parasuis ZJ0906 (Prokaryotes > Bacteria > other Gammaproteobacteria > Glaesserella)
Genes are placed on KEGG's reference pathway by orthology. The organism may not use every step.
Class: Genetic Information Processing > Folding, sorting and degradation

The correct processing, quality control and turnover of cellular RNA molecules are critical to many aspects in the expression of genetic information. In eukaryotes, two major pathways of mRNA decay exist and both pathways are initiated by poly(A) shortening of the mRNA. In the 5' to 3' pathway, this is followed by decapping which then permits the 5' to 3' exonucleolytic degradation of transcripts. In the 3' to 5' pathway, the exosome, a large multisubunit complex, plays a key role. The exosome exists in archaeal cells, too. In bacteria, endoribonuclease E, a key enzyme involved in RNA decay and processing, organizes a protein complex called degradosome. RNase E or R interacts with the phosphate-dependent exoribonuclease polynucleotide phosphorylase, DEAD-box helicases, and additional factors in the RNA-degrading complex.

Genes:
* K756_07400: RNA pyrophosphohydrolase [K08311; EC 3.6.1.-]
* K756_00670: ribonuclease E [K08300; EC 3.1.26.12]
* K756_04650: ATP-dependent RNA helicase RhlB [K03732; EC 5.6.2.7]
* eno (K756_07520): enolase [K01689; EC 4.2.1.11]
* K756_03535: polynucleotide phosphorylase/polyadenylase [K00962; EC 2.7.7.8]
* K756_10770: ribonuclease R [K12573; EC 3.1.13.1]
* K756_03545: cold-shock DEAD box protein A-like protein [K05592; EC 5.6.2.7]
* K756_07100: ATP-dependent DNA helicase RecQ, superfamily II [K03654; EC 5.6.2.4]
* rho (K756_02515): transcription termination factor Rho [K03628]
* K756_07770: 6-phosphofructokinase [K00850; EC 2.7.1.11]
* dnaK (K756_08905): molecular chaperone DnaK [K04043]
* K756_08710: chaperonin GroEL (HSP60 family) protein [K04077; EC 5.6.1.7]
* K756_00605: RNA-binding protein Hfq [K03666]
* K756_05365: polyA polymerase [K00970; EC 2.7.7.19]
